180332.6 (emmamglass/ProbioticsAndWomensHealth): Inositol phosphate metabolism
Organism: Robinsoniella peoriensis
10 reactions and 31 genes.
The model file names no subsystems; reactions are grouped by the subsystem or pathway that their identifiers have in BiGG, VMH, KEGG or MetaCyc, so a group may be only a fragment of its pathway.
Gene identifiers with a prefix, such as gst:HW35_12535, appear to be sequence matches in KEGG and can belong to other species.

reaction | equation | compartment | EC | gene rule | PMID
rxn16798_c: D-Chiro-Inositol:Nad+ Oxidoreductase | (+)-chiro-inositol + NAD <-> (2R,3R,4S,5S,6R)-2,3,4,5,6-pentahydroxycyclohexanone + NADH + H+ | cytosol | 1.1.1.18, 1.1.1.369 | gst:HW35_12535 or byl:A4V09_23355 or byl:A4V09_01405 or gtn:GTNG_1817 or csh:Closa_3962 or msv:Mesil_2654 or pgp:CUJ91_12460 or rbs:RHODOSMS8_03780 or hhl:Halha_2506 or cthd:CDO33_05895 or obj:EIO64_14160 or psyh:D0S48_10475 or lwa:SAMEA4504053_1099 or lgn:ABM34_10260 or ttr:Tter_1526 | -
rxn16799_c: 2,4,6/3,5-pentahydroxycyclohexanone 2-isomerase | (2R,3R,4S,5S,6R)-2,3,4,5,6-pentahydroxycyclohexanone <-> 2-Inosose | cytosol | 5.3.99.-, 5.3.99.11 | arf:AR1Y2_1058 | -
rxn02007_c: 2,4,6/3,5-Pentahydroxycyclohexanone hydro-lyase | 2-Inosose -> DKDI + H2O | cytosol | 4.2.1.44 | jeo:JMA_08630 or phe:Phep_1346 or arf:AR1Y2_0345 or ruk:A4V00_06875 or pow:IJ21_33370 | -
rxn16801_c: scyllo-inositol:NADP+ oxidoreductase | scyllo-Inositol + NADP <-> NADPH + H+ + 2-Inosose | cytosol | 1.1.1.-, 1.1.1.371 | pow:IJ21_32490 or spon:HME9304_02966 or bty:Btoyo_0807 or acac:EYQ97_04485 | -
rxn16800_c: Scyllo-Inositol:Nad+ Oxidoreductase | scyllo-Inositol + NAD <-> NADH + H+ + 2-Inosose | cytosol | 1.1.1.-, 1.1.1.370 | pib:BBD41_01830 or bae:BATR1942_03040 | -
rxn12147_c: 3D-(3,5/4)-Trihydroxycyclohexane-1,2-Dione Acylhydrolase (Decyclizing) | 5-Deoxy glucuronic acid + H+ -> H2O + DKDI | cytosol | 3.7.1.-, 3.7.1.22 | acac:EYQ97_11715 | -
rxn03023_c: ATP:5-dehydro-2-deoxy-D-gluconate 6-phosphotransferase | 5-Dehydro-2-deoxy-D-gluconate + ATP <-> DKHP + ADP + H+ | cytosol | 2.7.1.92 | arf:AR1Y2_1104 | -
rxn12146_c: 5-Deoxy-Glucuranate Isomerase | 5-Deoxy glucuronic acid <-> DKH | cytosol | 5.3.1.- | bhu:bhn_I0095 | -
rxn30897_c: 1D-myo-Inositol 1-phosphate phosphohydrolase | Inositol 1-phosphate + H2O -> Phosphate + L-Inositol | cytosol | 3.1.3.25 | rto:RTO_29960 | -
rxn28169_c: 1D-myo-Inositol 4-phosphate phosphohydrolase | Inositol 4-phosphate + H2O -> Phosphate + L-Inositol | cytosol | 3.1.3.25 | rto:RTO_29960 | -

Genes: gst:HW35_12535, byl:A4V09_23355, byl:A4V09_01405, gtn:GTNG_1817, csh:Closa_3962, msv:Mesil_2654, pgp:CUJ91_12460, rbs:RHODOSMS8_03780, hhl:Halha_2506, cthd:CDO33_05895, obj:EIO64_14160, psyh:D0S48_10475, lwa:SAMEA4504053_1099, lgn:ABM34_10260, ttr:Tter_1526, jeo:JMA_08630, phe:Phep_1346, arf:AR1Y2_0345, ruk:A4V00_06875, pow:IJ21_33370, pow:IJ21_32490, spon:HME9304_02966, bty:Btoyo_0807, acac:EYQ97_04485, acac:EYQ97_11715, arf:AR1Y2_1104, arf:AR1Y2_1058, pib:BBD41_01830, bae:BATR1942_03040, bhu:bhn_I0095, rto:RTO_29960